De Novo Triacylglycerol Biosynthesis TG(18:2(9Z,12Z)/20:3(8Z,11Z,14Z)/20:3(8Z,11Z,14Z)) (SMP0066766, PW067776)

Organism: Mus musculus
Category: Metabolic

Summary
A triglyceride (TG, triacylglycerol, TAG, or triacylglyceride) is an ester derived from glycerol and three fatty acids. Triglycerides are the main constituents of body fat in humans and other animals, as well as vegetable fat. They are also present in the blood to enable the bidirectional transference of adipose fat and blood glucose from the liver, and are a major component of human skin oils (Wikipedia). De novo biosynthesis of triglycerides is also known as the phosphatidic acid pathway, and it is mainly associated with the liver and adipose tissue. All membrane-localized enzymes are coloured dark green in the image. First, dihydroxyacetone phosphate (or glycerone phosphate) from glycolysis is used by the cytosolic enzyme glycerol-3-phosphate dehydrogenase [NAD(+)] to synthesize sn-glycerol 3-phosphate. Second, the mitochondrial outer membrane enzyme glycerol-3-phosphate acyltransferase esterifies an acyl-group to the sn-1 position of sn-glycerol 3-phosphate to form 1-acyl-sn-glycerol 3-phosphate (lysophosphatidic acid or LPA). The next three steps are localized to the endoplasmic reticulum membrane. The enzyme 1-acyl-sn-glycerol-3-phosphate acyltransferase converts LPA into phosphatidic acid (1,2-diacyl-sn-glycerol 3-phosphate) by esterifying an acyl-group to the sn-2 position of the glycerol backbone. Next, magnesium-dependent phosphatidate phosphatase catalyzes the conversion of phosphatidic acid into diacylglycerol. Last, the enzyme diacylglycerol O-acyltransferase synthesizes triacylglycerol from diacylglycerol and a fatty acyl-CoA.

Reactions and transport
1. NADH + Dihydroxyacetone phosphate + Hydrogen Ion => NAD + Glycerol 3-phosphate; catalyst: Glycerol-3-phosphate dehydrogenase [NAD(+)], cytoplasmic (Gpd1)
2. Linoleoyl-CoA + Glycerol 3-phosphate => Coenzyme A + LPA(18:2(9Z,12Z)/0:0); catalyst: Glycerol-3-phosphate acyltransferase 1, mitochondrial (Gpam)
3. Transport: LPA(18:2(9Z,12Z)/0:0) [Mitochondrial Outer Membrane] => LPA(18:2(9Z,12Z)/0:0) [Endoplasmic Reticulum Membrane]
4. LPA(18:2(9Z,12Z)/0:0) + Dihomo-gamma-Linolenoyl-CoA => Coenzyme A + PA(18:2(9Z,12Z)/20:3(8Z,11Z,14Z)); catalyst: 1-acyl-sn-glycerol-3-phosphate acyltransferase beta (Agpat2)
5. Water + PA(18:2(9Z,12Z)/20:3(8Z,11Z,14Z)) => DG(18:2(9Z,12Z)/20:3(8Z,11Z,14Z)/0:0) + Phosphate; catalyst: Phosphatidate phosphatase LPIN1 (Lpin1)
6. Dihomo-gamma-Linolenoyl-CoA + DG(18:2(9Z,12Z)/20:3(8Z,11Z,14Z)/0:0) => Coenzyme A + TG(18:2(9Z,12Z)/20:3(8Z,11Z,14Z)/20:3(8Z,11Z,14Z)); catalyst: Diacylglycerol O-acyltransferase 1 (Dgat1)

Linked pathways
Glycolysis via Dihydroxyacetone phosphate

Proteins
Diacylglycerol O-acyltransferase 1 (Dgat1, Q9Z2A7); Glycerol-3-phosphate acyltransferase 1, mitochondrial (Gpam, Q61586); Phosphatidate phosphatase LPIN1 (Lpin1, Q91ZP3); 1-acyl-sn-glycerol-3-phosphate acyltransferase beta (Agpat2, Q8K3K7); Glycerol-3-phosphate dehydrogenase [NAD(+)], cytoplasmic (Gpd1, P13707)

Metabolites
Coenzyme A; DG(18:2(9Z,12Z)/20:3(8Z,11Z,14Z)/0:0); Dihomo-gamma-Linolenoyl-CoA; Dihydroxyacetone phosphate; Glycerol 3-phosphate; Hydrogen Ion; LPA(18:2(9Z,12Z)/0:0); Linoleoyl-CoA; NAD; NADH; PA(18:2(9Z,12Z)/20:3(8Z,11Z,14Z)); Phosphate; TG(18:2(9Z,12Z)/20:3(8Z,11Z,14Z)/20:3(8Z,11Z,14Z)); Water